Tryptophan metabolism in Arthrobacter castelli DSM 16402
Subsystem of AGORA 1.03 Arthrobacter castelli DSM 16402, a genome-scale metabolic model of Arthrobacter castelli DSM 16402. It holds 9 reactions and 13 genes.

1. Acetyl Coenzyme A C-Acetyltransferase, EC 2.3.1.9
   2 Acetyl-CoA ⇌ Acetoacetyl-CoA + CoA  (cytosol)
   Genes: (g.207043.CDS.2462 or g.207043.CDS.1937 or g.207043.CDS.628 or g.207043.CDS.3607 or g.207043.CDS.21) or (g.207043.CDS.3607 or g.207043.CDS.628 or g.207043.CDS.21 or g.207043.CDS.2462 or g.207043.CDS.1937)

2. anthranilate synthase, EC 4.1.3.27
   chorismate + L-glutamine → anthranilate + L-glutamate(1-) + H+ + pyruvate  (cytosol)
   Genes: (g.207043.CDS.277 and g.207043.CDS.4375) or g.207043.CDS.1997

3. anthranilate phosphoribosyltransferase, EC 2.4.2.18
   anthranilate + 5-Phospho-alpha-D-ribose 1-diphosphate → Diphosphate + N-(5-Phospho-D-ribosyl)anthranilate  (cytosol)
   Genes: g.207043.CDS.371

4. phosphoribosylanthranilate isomerase, EC 5.3.1.24
   N-(5-Phospho-D-ribosyl)anthranilate ⇌ 1-(2-Carboxyphenylamino)-1-deoxy-D-ribulose 5-phosphate  (cytosol)
   Genes: unknown gene

5. indole-3-glycerol-phosphate synthase, EC 4.1.1.48
   1-(2-Carboxyphenylamino)-1-deoxy-D-ribulose 5-phosphate + H+ → C-(3-Indolyl)-glycerol 3-phosphate + CO2 + H2O  (cytosol)
   Genes: g.207043.CDS.907

6. tryptophan synthase (indoleglycerol phosphate), EC 4.2.1.20
   C-(3-Indolyl)-glycerol 3-phosphate + L-serine → Glyceraldehyde 3-phosphate + H2O + L-tryptophan  (cytosol)
   Genes: (g.207043.CDS.786 and g.207043.CDS.91) or g.207043.CDS.1072

7. tryptophan synthase (indoleglycerol phosphate), EC 4.1.2.8, 4.2.1.20
   C-(3-Indolyl)-glycerol 3-phosphate → Glyceraldehyde 3-phosphate + Indole  (cytosol)
   Genes: (g.207043.CDS.91 and g.207043.CDS.786) or g.207043.CDS.1072

8. tryptophan synthase (indole), EC 4.2.1.122, 4.2.1.20
   Indole + L-serine → H2O + L-tryptophan  (cytosol)
   Genes: (g.207043.CDS.91 and g.207043.CDS.786) or g.207043.CDS.1072

9. anthranilate synthase 2, EC 4.1.3.27
   chorismate + Ammonium → anthranilate + H2O + H+ + pyruvate  (cytosol)
   Genes: (g.207043.CDS.277 and g.207043.CDS.4375) or g.207043.CDS.1997

Genes: g.207043.CDS.2462, g.207043.CDS.1937, g.207043.CDS.628, g.207043.CDS.3607, g.207043.CDS.21, g.207043.CDS.371, g.207043.CDS.277, g.207043.CDS.4375, g.207043.CDS.1997, g.207043.CDS.907, g.207043.CDS.786, g.207043.CDS.91, g.207043.CDS.1072